A KEGG organism pathway
Organism: Mannheimia haemolytica 89010807N lktA- (Prokaryotes > Bacteria > other Gammaproteobacteria > Mannheimia)
Genes are placed on KEGG's reference pathway by orthology. The organism may not use every step.

[Reactions]
* L-Aspartate => 4-Phospho-L-aspartate. ATP + L-Aspartate <=> ADP + 4-Phospho-L-aspartate (R00480, EC 2.7.2.4). Catalysed by aspartate kinase: VK67_06770; bifunctional aspartokinase / homoserine dehydrogenase 1: thrA (VK67_03885).
* Pyruvate + L-Aspartate 4-semialdehyde => (2S,4S)-4-Hydroxy-2,3,4,5-tetrahydrodipicolinate. L-Aspartate 4-semialdehyde + Pyruvate <=> (2S,4S)-4-Hydroxy-2,3,4,5-tetrahydrodipicolinate + H2O (R10147, EC 4.3.3.7). Catalysed by 4-hydroxy-tetrahydrodipicolinate synthase: VK67_09805.
* (2S,4S)-4-Hydroxy-2,3,4,5-tetrahydrodipicolinate => 2,3,4,5-Tetrahydrodipicolinate. 2,3,4,5-Tetrahydrodipicolinate + NAD+ + H2O <=> (2S,4S)-4-Hydroxy-2,3,4,5-tetrahydrodipicolinate + NADH + H+ (R04198, EC 1.17.1.8). Catalysed by 4-hydroxy-tetrahydrodipicolinate reductase: VK67_07050.
* (2S,4S)-4-Hydroxy-2,3,4,5-tetrahydrodipicolinate => 2,3,4,5-Tetrahydrodipicolinate. 2,3,4,5-Tetrahydrodipicolinate + NADP+ + H2O <=> (2S,4S)-4-Hydroxy-2,3,4,5-tetrahydrodipicolinate + NADPH + H+ (R04199, EC 1.17.1.8). Catalysed by 4-hydroxy-tetrahydrodipicolinate reductase: VK67_07050.

[Other genes on the map]
* VK67_08560: aspartate-semialdehyde dehydrogenase [K00133; EC 1.2.1.11]

Name of this pathway: Monobactam biosynthesis - Mannheimia haemolytica 89010807N lktA-
KEGG pathway mhay00261
Class: Metabolism > Biosynthesis of other secondary metabolites
